One subsystem of AGORA2 Helicobacter pylori NQ367, a genome-scale metabolic model of Helicobacter pylori NQ367, version 2.01: 3 reactions and 3 genes.
Reactions are grouped by the subsystem they have in other AGORA2 strains.

1. CMP-N-acetylneuraminate:alpha-N-acetylneuraminyl-2,3-beta-D-galactoside alpha-2,8-N-acetylneuraminyltransferase
   CMP-N-acetyl-beta-neuraminate(2-) + alpha-N-acetylneuraminosyl-(2->3)-beta-D-galactosyl-(1->4)-beta-D-glucosylceramide(1-) ⇌ CMP + GD3 + proton  (cytoplasm)
   Genes: HPNQ367_RS01805

2. CMP-N-acetylneuraminate:alpha-N-acetylneuraminyl-2,3-beta-D-galactoside alpha-2,8-N-acetylneuraminyltransferase
   alpha-N-Acetylneuraminyl-2,3-beta-D-galactosyl-R + CMP-N-acetyl-beta-neuraminate(2-) ⇌ alpha-N-Acetylneuraminyl-2,8-alpha-N-acetylneuraminyl-2,3-beta-D- galactosyl-R + CMP + proton  (cytoplasm)
   Genes: HPNQ367_RS01805

3. UDP-alpha-D-galactose:D-galactosyl-(1->4)-beta-D-glucosyl-R 3-beta-galactosyltransferase
   D-Galactosyl-1,4-beta-D-glucosyl-R + UDP-D-galactose(2-) ⇌ D-Galactosyl-1,3-beta-D-galactosyl-1,4-beta-D-glucosyl-R + proton + UDP  (cytoplasm)
   Genes: HPNQ367_RS05635 or WP_001142291.1

Subsystem: N-glycan degradation